CHCC6086 (Chrats-Melkonian/mi_cheese): ATP-driven transport
Organism: an organism or community that the file does not name
5 reactions and 6 genes.
The model file names no subsystems; reactions are grouped by the subsystem or pathway that their identifiers have in BiGG, VMH, KEGG or MetaCyc, so a group may be only a fragment of its pathway.

- ATP [cytosol] + H2O [cytosol] + L-Arginine [extracellular space] → ADP [cytosol] + L-Arginine [cytosol] + H+ [cytosol] + Phosphate [cytosol]. L-arginine transport via ABC system (EC 3.6.3.21), encoded by CHCC6086_ID_2_332 or CHCC6086_ID_8_73.
- ATP [cytosol] + H2O [cytosol] + Glycine [extracellular space] → ADP [cytosol] + Glycine [cytosol] + H+ [cytosol] + Phosphate [cytosol]. Glycine transport via ABC system, encoded by CHCC6086_ID_15_83.
- ATP [cytosol] + H2O [cytosol] + L-Lysine [extracellular space] → ADP [cytosol] + H+ [cytosol] + L-Lysine [cytosol] + Phosphate [cytosol]. L-lysine transport via ABC system (EC 3.6.3.21), encoded by CHCC6086_ID_2_332 or CHCC6086_ID_4_26.
- ATP [cytosol] + H2O [cytosol] + L-Serine [extracellular space] → ADP [cytosol] + H+ [cytosol] + Phosphate [cytosol] + L-Serine [cytosol]. L-serine transport via ABC system, encoded by CHCC6086_ID_15_83.
- ATP [cytosol] + H2O [cytosol] + L-Threonine [extracellular space] → ADP [cytosol] + H+ [cytosol] + Phosphate [cytosol] + L-Threonine [cytosol]. L-threonine transport via ABC system, encoded by CHCC6086_ID_11_349 and CHCC6086_ID_2_264.